One subsystem of AGORA2 Escherichia coli DEC7C, a genome-scale metabolic model of Escherichia coli DEC7C, version 2.01: 27 reactions and 33 genes.

1. 1,4-beta-D-Glucan glucohydrolase, EC 3.2.1.21
   cellobiose + H2O → 2 D-glucose  (cytosol)
   Genes: WP_000871517.1

2. beta-glucosidase (methyl-alpha-D-glucoside), EC 3.2.1.21
   H2O + alpha-Methyl-D-glucoside ⇌ D-glucose + methanol  (cytosol)
   Genes: WP_000871517.1

3. beta-glucosidase, EC 3.2.1.21
   H2O + beta-Methylglucoside ⇌ D-glucose + methanol  (cytosol)
   Genes: WP_000871517.1

4. Maltose phosphorylase, EC 2.4.1.8
   Maltose + phosphate ⇌ beta D-Glucose 1-phosphate + D-glucose  (cytosol)
   Genes: ECDEC7C_RS17065 and ECDEC7C_RS17065

5. alpha,alpha-Trehalose:orthophosphate beta-D-glucosyltransferase, EC 2.4.1.64
   phosphate + Trehalose ⇌ beta D-Glucose 1-phosphate + D-glucose  (cytosol)
   Genes: ECDEC7C_RS17065 and ECDEC7C_RS17065

6. Sucrose:sucrose 1F-beta-D-fructosyltransferase
   2 Sucrose ⇌ 1F-beta-D-Fructosylsucrose + D-glucose  (cytosol)
   Genes: ECDEC7C_RS19245 or WP_001323688.1

7. beta-glucoside kinase, cellobiose kinase
   ATP + cellobiose → 6-Phospho-beta-D-glucosyl-(1,4)-D-glucose + ADP + H+  (cytosol)
   Genes: ECDEC7C_RS18210 or WP_001116566.1

8. glycogen synthase (ADPGlc), EC 2.4.1.21
   ADP alpha-D-glucoside(2-) → ADP + Glycogen + H+  (cytosol)
   Genes: ECDEC7C_RS05990

9. glycogen phosphorylase
   Glycogen + phosphate → D-Glucose 1-phosphate  (cytosol)
   Genes: (WP_000081909.1 or ECDEC7C_RS06060) or (WP_000993449.1 or ECDEC7C_RS05995)

10. 3 phospho D glyceroyl phosphate alpha D glucose 1 phosphate 6 phosphotransferase
   3-Phospho-D-glyceroyl phosphate + D-Glucose 1-phosphate → 3-Phospho-D-glycerate + Alpha-D-Glucose 1,6-bisphosphate  (cytosol)
   Genes: ECDEC7C_RS03225

11. D Glucose 1 phosphate D glucose 1 phosphate 6 phosphotransferase irreversible
   2 D-Glucose 1-phosphate + H+ → Alpha-D-Glucose 1,6-bisphosphate + D-glucose  (cytosol)
   Genes: WP_001296796.1

12. Maltodextrin phosphorylase (maltopentaose), EC 2.4.1.1
   maltopentaose + phosphate ⇌ D-Glucose 1-phosphate + Maltotetraose  (cytosol)
   Genes: WP_000081909.1 or ECDEC7C_RS06060

13. Maltodextrin phosphorylase (maltohexaose), EC 2.4.1.1
   Maltohexaose + phosphate ⇌ D-Glucose 1-phosphate + maltopentaose  (cytosol)
   Genes: WP_000081909.1 or ECDEC7C_RS06060

14. Maltodextrin phosphorylase (maltoheptaose), EC 2.4.1.1
   maltoheptaose + phosphate ⇌ D-Glucose 1-phosphate + Maltohexaose  (cytosol)
   Genes: WP_000081909.1 or ECDEC7C_RS06060

15. Amylomaltase (maltohexaose), EC 2.4.1.25
   Maltose + Maltohexaose → D-glucose + maltoheptaose  (cytosol)
   Genes: ECDEC7C_RS06065

16. Amylomaltase (maltopentaose), EC 2.4.1.25
   Maltose + maltopentaose → D-glucose + Maltohexaose  (cytosol)
   Genes: ECDEC7C_RS06065

17. Amylomaltase (maltotetraose), EC 2.4.1.25
   Maltose + Maltotetraose → D-glucose + maltopentaose  (cytosol)
   Genes: ECDEC7C_RS06065

18. maltose-6-phosphate hydrolase, EC 3.2.1.122
   H2O + Maltose 6-phosphate → D-Glucose 6-phosphate + D-glucose  (cytosol)

19. alpha,alpha-trehalose-phosphate synthase (UDP-forming), EC 2.4.1.15
   D-Glucose 6-phosphate + UDPglucose → H+ + alpha,alpha-Trehalose 6-phosphate + UDP  (cytosol)
   Genes: ECDEC7C_RS13930

20. trehalose-6-phosphate hydrolase, EC 3.2.1.93
   H2O + alpha,alpha-Trehalose 6-phosphate → D-Glucose 6-phosphate + D-glucose  (cytosol)
   Genes: ECDEC7C_RS01500

21. trehalose-phosphatase, EC 3.1.3.12
   H2O + alpha,alpha-Trehalose 6-phosphate → phosphate + Trehalose  (cytosol)
   Genes: ECDEC7C_RS13925 or WP_001295645.1

22. maltose trehalose isomerase, EC 5.4.99.16
   Trehalose ⇌ Maltose  (cytosol)
   Genes: ECDEC7C_RS08655 or WP_000064242.1

23. Amylomaltase (maltotriose), EC 2.4.1.25
   Maltose + maltotriose → D-glucose + Maltotetraose  (cytosol)
   Genes: ECDEC7C_RS06065

24. Alpha-Glucosidase, EC 3.2.1.20
   H2O + Maltose → 2 D-glucose  (cytosol)
   Genes: (WP_000695453.1 or WP_000380837.1) or ECDEC7C_RS21705 or (WP_000649007.1 or ECDEC7C_RS20260)

25. maltose O-acetyltransferase, EC 2.3.1.79
   Acetyl-CoA + Maltose ⇌ Acetyl-maltose + CoA  (cytosol)
   Genes: ECDEC7C_RS21425 or WP_000102568.1

26. Alpha, Alpha-Trehalase, EC 3.2.1.28
   H2O + Trehalose → 2 D-glucose  (cytosol)
   Genes: (ECDEC7C_RS17655 or WP_000934218.1) or ECDEC7C_RS05590 or (WP_000945912.1 or ECDEC7C_RS15310)

27. UDPglucose Pyrophosphohydrolase, EC 3.6.1.45, 3.6.1.8, 3.6.1.9
   H2O + UDPglucose → D-Glucose 1-phosphate + 2 H+ + UMP  (cytosol)
   Genes: ECDEC7C_RS21320

Genes: ECDEC7C_RS06065, WP_000871517.1, ECDEC7C_RS18210, WP_001116566.1, ECDEC7C_RS03225, WP_001296796.1, WP_000081909.1, ECDEC7C_RS06060, WP_000993449.1, ECDEC7C_RS05995, ECDEC7C_RS05990, WP_000695453.1, WP_000380837.1, ECDEC7C_RS21705, WP_000649007.1, ECDEC7C_RS20260, ECDEC7C_RS21425, WP_000102568.1, ECDEC7C_RS17065, ECDEC7C_RS08655, WP_000064242.1, ECDEC7C_RS19245, WP_001323688.1, ECDEC7C_RS01500, ECDEC7C_RS13925, WP_001295645.1, ECDEC7C_RS13930, ECDEC7C_RS17655, WP_000934218.1, ECDEC7C_RS05590, WP_000945912.1, ECDEC7C_RS15310, ECDEC7C_RS21320

Subsystem: Starch and sucrose metabolism